Model Exported from COBRA Toolbox (emilpaulitz/PCM), a genome-scale metabolic model of an organism or community that the file does not name: subsystems with one or two reactions (part 1 of 2)

- H2O, water + 2 Adenosine 5-triphosphate + Glutamine + Bicarbonate => 2 Adenosine 5-diphosphate + Orthophosphate + Glutamate + 2 H+, proton + Carbamoyl phosphate in the chloroplast. CBP synthase (EC 6.3.5.5), encoded by ATTsu_0_1G36680 and ATTsu_0_3G36750.
Subsystem: UMP synthesis

- H+, proton [chloroplast] + Cytidine triphosphate [chloroplast] + [GP1001] PA(18:1(9Z)/16:0), prokaryotic [chloroplastMembrane] => Diphosphate, Pyrophosphate [chloroplast] + [GP1301] CDP-DG(18:1(9Z)/16:0), prokaryotic [chloroplastMembrane]. CDP-diacylglycerol synthase (EC 2.7.7.41), encoded by ATTsu_0_2G44350.
- H+, proton [chloroplast] + Cytidine triphosphate [chloroplast] + [GP1001] PA(18:1(9Z)/16:0), prokaryotic [chloroplastMembrane] => Diphosphate, Pyrophosphate [chloroplast] + [GP1301] CDP-DG(18:1(9Z)/16:0), prokaryotic [chloroplastMembrane]. CDP-diacylglycerol synthase (EC 2.7.7.41), encoded by ATTsu_0_3G55870.
Subsystem: CDP-diacylglycerol synthesis, chloroplast

- [PR0101] Isopentenyl_diphosphate + Dimethylallyl_diphosphate => Diphosphate, Pyrophosphate + Geranyl_diphosphate in the chloroplast. dimethylallyltranstransferase_d0 (EC 2.5.1.1), no gene assigned.
Subsystem: MetaCyc:geranyl diphosphate biosynthesis

- Adenosine 5-triphosphate + Formate + 5,6,7,8-Tetrahydrofolate => Adenosine 5-diphosphate + Orthophosphate + 10-Formyltetrahydrofolate in the chloroplast. For-THF ligase (EC 6.3.4.3), no gene assigned.
Subsystem: THF recycling

- sn-Glycerol 3-phosphate [chloroplast] + [FA0706] 16:0-acp [Hexadecanoyl-[acyl-carrier-protein]] [chloroplast] => holo-[acyl-carrier-protein] [chloroplast] + [GP1005] LPA(16:0/0:0) [chloroplastMembrane]. glycerol 3-phosphate acyltransferase (EC 2.3.1.15), encoded by ATTsu_0_1G38800.
- sn-Glycerol 3-phosphate [chloroplast] + [FA0706] 18:1(9Z)-acp [Oleoyl-(acyl-carrier-protein)] [chloroplast] => holo-[acyl-carrier-protein] [chloroplast] + [GP1005] LPA(18:1(9Z)/0:0), prokaryotic [chloroplastMembrane]. glycerol 3-phosphate acyltransferase (EC 2.3.1.15), encoded by ATTsu_0_1G38800.
Subsystem: lysophosphatidic acid synthesis, chloroplast

- Adenosine 5-triphosphate + Glutamate + Ammonia => Adenosine 5-diphosphate + Orthophosphate + Glutamine + H+, proton in the chloroplast. Gln synthetase (EC 6.3.1.2), encoded by ATTsu_0_5G36030.
Subsystem: MetaCyc:L-glutamine biosynthesis I

- Adenosine 5-triphosphate + Glutamate + Ammonia => Adenosine 5-diphosphate + Orthophosphate + Glutamine + H+, proton in the chloroplast. Gln synthetase (EC 6.3.1.2), encoded by ATTsu_0_5G36030.
- Nicotinamide adenine dinucleotide - reduced + alpha-Ketoglutarate, 2-Oxoglutarate + Glutamine + H+, proton => 2 Glutamate + Nicotinamide adenine dinucleotide in the chloroplast. L-glutamate:NAD+ oxidoreductase (transaminating) (EC 1.4.1.14), encoded by ATTsu_0_5G52420.
Subsystem: MetaCyc:ammonia assimilation cycle I

- Adenosine 5-triphosphate + Glutamate + Ammonia => Adenosine 5-diphosphate + Orthophosphate + Glutamine + H+, proton in the chloroplast. Gln synthetase (EC 6.3.1.2), encoded by ATTsu_0_5G36030.
Subsystem: glutamine synthesis

- H2O, water [chloroplast] + [GL0501] MGDG(18:2(9Z,12Z)_18:3(9Z,12Z,15Z)) [chloroplastMembrane] => H+, proton [chloroplast] + [FA0101] FA 18:3(9Z,12Z,15Z) [chloroplastMembrane] + [GL0401] MGMG(0:0/18:2(9Z,12Z)) [chloroplast]. heat Inducible Lipase (EC 3.1.1.-), no gene assigned.
Subsystem: lipid remodeling, heat shock stress

- Adenosine 5-triphosphate + Homoserine => Adenosine 5-diphosphate + H+, proton + O-Phosphohomoserine in the chloroplast. H-Ser kinase (EC 2.7.1.39), encoded by ATTsu_0_2G17320.
- 5-Methyltetrahydropteroyltri-L-glutamate + Homocysteine => L-Methionine + Tetrahydropteroyltri-L-glutamate in the chloroplast. 5-Methyltetrahydropteroyltri-L-glutamate:L-homocysteine S-methyltransferase (EC 2.1.1.14), encoded by ATTsu_0_5G28600.
Subsystem: MetaCyc:L-methionine biosynthesis II

- O2, oxygen [chloroplast] + [FA0101] FA 18:3(9Z,12Z,15Z) [chloroplastMembrane] => [FA0200] FA 18:3;O2 [(9Z,11E,15Z)-(13S)-Hydroperoxyoctadeca-9,11,15-trienoate] [chloroplastMembrane]. 13-lipoperoxidase (EC 1.13.11.12), encoded by ATTsu_0_1G60300.
- O2, oxygen [chloroplast] + [FA0101] FA 18:3(9Z,12Z,15Z) [chloroplastMembrane] => [FA0200] FA 18:3;O2 [(9Z,11E,15Z)-(13S)-Hydroperoxyoctadeca-9,11,15-trienoate] [chloroplastMembrane]. 13-lipoperoxidase (EC 1.13.11.12), encoded by ATTsu_0_3G41300.
Subsystem: MetaCyc:traumatin and (Z)-3-hexen-1-yl acetate biosynthesis

- [FA0706] 16:0-acp [Hexadecanoyl-[acyl-carrier-protein]] [chloroplast] + [GP1005] LPA(16:0/0:0) [chloroplastMembrane] => holo-[acyl-carrier-protein] [chloroplast] + [GP1001] PA(16:0/16:0) [chloroplastMembrane]. 1-acyl-sn-glycerol-3-phosphate acyltransferase (EC 2.3.1.n4), encoded by ATTsu_0_4G37820.
- [FA0706] 16:0-acp [Hexadecanoyl-[acyl-carrier-protein]] [chloroplast] + [GP1005] LPA(18:1(9Z)/0:0), prokaryotic [chloroplastMembrane] => holo-[acyl-carrier-protein] [chloroplast] + [GP1001] PA(18:1(9Z)/16:0), prokaryotic [chloroplastMembrane]. 1-acyl-sn-glycerol-3-phosphate acyltransferase (EC 2.3.1.n4), encoded by ATTsu_0_4G37820.
Subsystem: phosphatidic acid synthesis, chloroplast

- Adenosine 5-triphosphate + Nicotinamide adenine dinucleotide => Nicotinamide adenine dinucleotide phosphate + Adenosine 5-diphosphate + H+, proton in the chloroplast. NAD kinase (EC 2.7.1.23), encoded by ATTsu_0_1G29980.
Subsystem: MetaCyc:NADP biosynthesis

- Adenosine 5-triphosphate + Nicotinamide adenine dinucleotide => Nicotinamide adenine dinucleotide phosphate + Adenosine 5-diphosphate + H+, proton in the chloroplast. NAD kinase (EC 2.7.1.23), encoded by ATTsu_0_1G29980.
Subsystem: NADP synthesis

- 8 H+, proton + 6 Reduced ferredoxin + Nitrite => 2 H2O, water + 6 Oxidized ferredoxin + Ammonia in the chloroplast. Fd-NO2 reductase (EC 1.7.7.1), encoded by ATTsu_0_2G16090.
Subsystem: MetaCyc:nitrate reduction II (assimilatory)

- 8 H+, proton + 6 Reduced ferredoxin + Nitrite => 2 H2O, water + 6 Oxidized ferredoxin + Ammonia in the chloroplast. Fd-NO2 reductase (EC 1.7.7.1), encoded by ATTsu_0_2G16090.
Subsystem: nitrate assimilation

- sn-Glycerol 3-phosphate [chloroplast] + [GP1301] CDP-DG(18:1(9Z)/16:0), prokaryotic [chloroplastMembrane] => H+, proton [chloroplast] + Cytidine 5-monophosphate [chloroplast] + [GP0501] PGP(18:1(9Z)/16:0), prokaryotic [chloroplastMembrane]. phosphatidylglycerol-phosphate synthase (EC 2.7.8.5), encoded by ATTsu_0_2G38320.
Subsystem: phosphatidylglycerophosphate synthesis, chloroplast

- glycerone phosphate + iminoaspartate => 2 H2O, water + Orthophosphate + H+, proton + quinolinate in the chloroplast. Quinolinate synthase (EC 2.5.1.72), encoded by ATTsu_0_5G49360.
- 2 H+, proton + quinolinate + 5-Phosphoribosyl 1-pyrophosphate => Diphosphate, Pyrophosphate + CO2, carbon dioxide + Nicotinic acid ribonucleotide in the chloroplast. quinolinic acid phosphoribosyltransferase (EC 2.4.2.19), no gene assigned.
Subsystem: NAD synthesis

- Nicotinamide adenine dinucleotide - reduced + alpha-Ketoglutarate, 2-Oxoglutarate + Glutamine + H+, proton => 2 Glutamate + Nicotinamide adenine dinucleotide in the chloroplast. L-glutamate:NAD+ oxidoreductase (transaminating) (EC 1.4.1.14), encoded by ATTsu_0_5G52420.
Subsystem: MetaCyc:L-glutamate biosynthesis IV

- Nicotinamide adenine dinucleotide phosphate - reduced + O2, oxygen + L-Arginine + H+, proton => H2O, water + Nicotinamide adenine dinucleotide phosphate + N(omega)-Hydroxyarginine in the chloroplast. L-arginine,NADPH:oxygen oxidoreductase (N-(omega)-hydroxyarginine-forming), encoded by ATTsu_0_3G43330.
- Nicotinamide adenine dinucleotide phosphate - reduced + 2 O2, oxygen + H+, proton + 2 N(omega)-Hydroxyarginine => 2 H2O, water + Nicotinamide adenine dinucleotide phosphate + 2 L-Citrulline + 2 Nitric oxide in the chloroplast. N-(omega)-Hydroxyarginine,NADPH:oxygen oxidoreductase (nitric-oxide-forming), encoded by ATTsu_0_3G43330.
Subsystem: MetaCyc:nitric oxide biosynthesis I (plants)

- Nicotinamide adenine dinucleotide phosphate - reduced + H+, proton + Glutathione disulfide => Nicotinamide adenine dinucleotide phosphate + 2 Glutathione in the chloroplast. glutathione:NADP+ oxidoreductase (EC 1.8.1.7), encoded by ATTsu_0_3G50300.
- Hydrogen peroxide + 2 Glutathione => 2 H2O, water + Glutathione disulfide in the chloroplast. glutathione:hydrogen-peroxide oxidoreductase, encoded by ATTsu_0_4G39060. Imported from aragem model, gpr from Uniprot
Subsystem: MetaCyc:glutathione-peroxide redox reactions

- H2O, water + 2 H+, proton + Urea => CO2, carbon dioxide + 2 Ammonia in the chloroplast. urea amidohydrolase, no gene assigned. Evidence and GPR from Uniprot or BRENDA
Subsystem: MetaCyc:urea degradation II

- H2O, water + Adenosylhomocysteine => Adenosine + Homocysteine in the chloroplast. S-adenosyl-L-homocysteine hydrolase, no gene assigned. Evidence and GPR from Uniprot or BRENDA
Subsystem: MetaCyc:L-methionine degradation I (to L-homocysteine)

- H2O, water + Adenosylhomocysteine => Adenosine + Homocysteine in the chloroplast. S-adenosyl-L-homocysteine hydrolase, no gene assigned. Evidence and GPR from Uniprot or BRENDA
- 5-Methyltetrahydropteroyltri-L-glutamate + Homocysteine => L-Methionine + Tetrahydropteroyltri-L-glutamate in the chloroplast. 5-Methyltetrahydropteroyltri-L-glutamate:L-homocysteine S-methyltransferase (EC 2.1.1.14), encoded by ATTsu_0_5G28600.
Subsystem: MetaCyc:S-adenosyl-L-methionine salvage II

- Serine => Pyruvate + Ammonia in the chloroplast. L-serine ammonia-lyase (EC 4.3.1.19), encoded by ATTsu_0_3G18930.
Subsystem: MetaCyc:glycine degradation

- H2O, water + Glutamate + Nicotinamide adenine dinucleotide => Nicotinamide adenine dinucleotide - reduced + alpha-Ketoglutarate, 2-Oxoglutarate + H+, proton + Ammonia in the chloroplast. L-glutamate:NAD+ oxidoreductase (deaminating), encoded by ATTsu_0_5G52420. Imported from aragem model, gpr from Uniprot
- Nicotinamide adenine dinucleotide - reduced + alpha-Ketoglutarate, 2-Oxoglutarate + H+, proton + Ammonia => H2O, water + Glutamate + Nicotinamide adenine dinucleotide in the chloroplast. L-glutamate:NAD+ oxidoreductase (deaminating) (reversible), encoded by ATTsu_0_5G52420. Imported from aragem model, gpr from Uniprot
Subsystem: MetaCyc:L-alanine degradation II (to D-lactate)

- H2O, water + Glutamate + Nicotinamide adenine dinucleotide => Nicotinamide adenine dinucleotide - reduced + alpha-Ketoglutarate, 2-Oxoglutarate + H+, proton + Ammonia in the chloroplast. L-glutamate:NAD+ oxidoreductase (deaminating), encoded by ATTsu_0_5G52420. Imported from aragem model, gpr from Uniprot
- Nicotinamide adenine dinucleotide - reduced + alpha-Ketoglutarate, 2-Oxoglutarate + H+, proton + Ammonia => H2O, water + Glutamate + Nicotinamide adenine dinucleotide in the chloroplast. L-glutamate:NAD+ oxidoreductase (deaminating) (reversible), encoded by ATTsu_0_5G52420. Imported from aragem model, gpr from Uniprot
Subsystem: MetaCyc:L-glutamate degradation I

- 2 H+, proton + 2 Superoxide => O2, oxygen + Hydrogen peroxide in the chloroplast. superoxide:superoxide oxidoreductase (EC 1.15.1.1), encoded by ATTsu_0_2G27590.
- O2, oxygen + Hydrogen peroxide => 2 H+, proton + 2 Superoxide in the chloroplast. superoxide:superoxide oxidoreductase (reversible) (EC 1.15.1.1), encoded by ATTsu_0_2G27590.
Subsystem: MetaCyc:superoxide radicals degradation

- H2O, water + UDP-Glucose + 2 Nicotinamide adenine dinucleotide => 2 Nicotinamide adenine dinucleotide - reduced + UDP-glucuronate in the chloroplast. UDP-glucose:NAD+ 6-oxidoreductase, no gene assigned. Evidence and GPR from Uniprot or BRENDA
Subsystem: MetaCyc:UDP-alpha-D-glucuronate biosynthesis (from UDP-glucose)

- H2O, water + UDP-Glucose + 2 Nicotinamide adenine dinucleotide => 2 Nicotinamide adenine dinucleotide - reduced + UDP-glucuronate in the chloroplast. UDP-glucose:NAD+ 6-oxidoreductase, no gene assigned. Evidence and GPR from Uniprot or BRENDA
- Adenosine 5-triphosphate + H+, proton + D-Glucuronate => Adenosine 5-diphosphate + D-Glucuronate 1-phosphate in the chloroplast. ATP:D-glucuronate 1-phosphotransferase, no gene assigned. Evidence and GPR from Uniprot or BRENDA
Subsystem: Pentose and glucuronate interconversions

- UDP-Glucose + 2 H+, proton => H2O, water + UDP-4-dehydro-6-deoxy-D-glucose in the chloroplast. UDP-glucose 4,6-hydro-lyase (UDP-4-dehydro-6-deoxy-D-glucose-forming), no gene assigned. Evidence and GPR from Uniprot or BRENDA
Subsystem: MetaCyc:UDP-beta-L-rhamnose biosynthesis

- Malate + Nicotinamide adenine dinucleotide => Nicotinamide adenine dinucleotide - reduced + Oxaloacetate + H+, proton in the chloroplast. (S)-malate:NAD+ oxidoreductase (EC 1.1.1.37), encoded by ATTsu_0_3G43410.
- Nicotinamide adenine dinucleotide - reduced + Oxaloacetate + H+, proton => Malate + Nicotinamide adenine dinucleotide in the chloroplast. (S)-malate:NAD+ oxidoreductase (reversible) (EC 1.1.1.37), encoded by ATTsu_0_3G43410.
Subsystem: MetaCyc:malate-oxaloacetate shuttle I

- H2O, water + H+, proton + (S)-Ureidoglycine => (S)-Ureidoglycolate + Ammonia in the chloroplast. ureidoglycine aminohydrolase;, no gene assigned. Evidence and GPR from Uniprot or BRENDA
- H2O, water + 2 H+, proton + (S)-Ureidoglycolate => Glyoxylate + CO2, carbon dioxide + 2 Ammonia in the chloroplast. (S)-ureidoglycolate amidohydrolase (decarboxylating), no gene assigned. Evidence and GPR from Uniprot or BRENDA
Subsystem: MetaCyc:allantoin degradation to glyoxylate II

- H2O, water + L-Asparagine => Aspartate + Ammonia in the chloroplast. L-asparagine amidohydrolase, no gene assigned. Evidence and GPR from Uniprot or BRENDA
Subsystem: MetaCyc:L-asparagine degradation I

- Adenosine 5-triphosphate + Glutamate + Cysteine => Adenosine 5-diphosphate + Orthophosphate + gamma-L-Glutamyl-L-cysteine in the chloroplast. L-glutamate:L-cysteine gamma-ligase (ADP-forming) (EC 6.3.2.2), encoded by ATTsu_0_4G30260.
- Adenosine 5-triphosphate + Glycine + gamma-L-Glutamyl-L-cysteine => Adenosine 5-diphosphate + Orthophosphate + Glutathione + 2 H+, proton in the chloroplast. gamma-L-glutamyl-L-cysteine:glycine ligase (ADP-forming), encoded by ATTsu_0_5G33770. Imported from aragem model, gpr from Uniprot
Subsystem: MetaCyc:glutathione biosynthesis

- H2O, water + Adenosine 5-triphosphate + Aspartate + Glutamine => Adenosine 5-monophosphate + Diphosphate, Pyrophosphate + Glutamate + H+, proton + L-Asparagine in the chloroplast. L-aspartate:L-glutamine amido-ligase (AMP-forming) (EC 6.3.5.4), no gene assigned.
Subsystem: MetaCyc:L-asparagine biosynthesis I

- Pyruvate + H+, proton + Serine => L-Alanine + Hydroxypyruvate in the chloroplast. L-serine:pyruvate aminotransferase, no gene assigned. Evidence and GPR from Uniprot or BRENDA
- L-Alanine + Hydroxypyruvate => Pyruvate + H+, proton + Serine in the chloroplast. L-serine:pyruvate aminotransferase (reversible), no gene assigned. Evidence and GPR from Uniprot or BRENDA
Subsystem: MetaCyc:L-serine biosynthesis II

- alpha-Ketoglutarate, 2-Oxoglutarate + L-Ornithine + H+, proton => Glutamate + L-glutamic in the chloroplast. L-ornithine:2-oxo-acid aminotransferase, no gene assigned. Evidence and GPR from Uniprot or BRENDA
- Glutamate + L-glutamic => alpha-Ketoglutarate, 2-Oxoglutarate + L-Ornithine + H+, proton in the chloroplast. L-ornithine:2-oxo-acid aminotransferase (reversible), no gene assigned. Evidence and GPR from Uniprot or BRENDA
Subsystem: MetaCyc:L-arginine degradation I (arginase pathway)

- alpha-Ketoglutarate, 2-Oxoglutarate + L-Ornithine + H+, proton => Glutamate + L-glutamic in the chloroplast. L-ornithine:2-oxo-acid aminotransferase, no gene assigned. Evidence and GPR from Uniprot or BRENDA
- Glutamate + L-glutamic => alpha-Ketoglutarate, 2-Oxoglutarate + L-Ornithine + H+, proton in the chloroplast. L-ornithine:2-oxo-acid aminotransferase (reversible), no gene assigned. Evidence and GPR from Uniprot or BRENDA
Subsystem: MetaCyc:L-ornithine biosynthesis II

- (S)-Lactate + Nicotinamide adenine dinucleotide => Nicotinamide adenine dinucleotide - reduced + Pyruvate + 2 H+, proton in the chloroplast. (S)-lactate:NAD+ oxidoreductase, no gene assigned. Evidence and GPR from Uniprot or BRENDA
- Nicotinamide adenine dinucleotide - reduced + Pyruvate + 2 H+, proton => (S)-Lactate + Nicotinamide adenine dinucleotide in the chloroplast. (S)-lactate:NAD+ oxidoreductase (reversible), no gene assigned. Evidence and GPR from Uniprot or BRENDA
Subsystem: MetaCyc:pyruvate fermentation to (S)-lactate

- H2O, water + Succinate semialdehyde + Nicotinamide adenine dinucleotide => Nicotinamide adenine dinucleotide - reduced + Succinate + H+, proton in the chloroplast. succinate-semialdehyde:NAD+ oxidoreductase, no gene assigned. Evidence and GPR from Uniprot or BRENDA
Subsystem: MetaCyc:4-aminobutanoate degradation IV

- L-Threonine => Glycine + Acetaldehyde in the chloroplast. L-threonine acetaldehyde-lyase (glycine-forming), no gene assigned. Evidence and GPR from Uniprot or BRENDA
- Glycine + Acetaldehyde => L-Threonine in the chloroplast. L-threonine acetaldehyde-lyase (glycine-forming) (reversible), no gene assigned. Evidence and GPR from Uniprot or BRENDA
Subsystem: MetaCyc:glycine biosynthesis

- 2 H+, proton + D-Mannose 6-phosphate => D-Fructose 6-phosphate in the chloroplast. D-mannose-6-phosphate aldose-ketose-isomerase, no gene assigned. Evidence and GPR from Uniprot or BRENDA
Subsystem: MetaCyc:D-mannose degradation I

- 2 H+, proton + D-Mannose 6-phosphate => D-Fructose 6-phosphate in the chloroplast. D-mannose-6-phosphate aldose-ketose-isomerase, no gene assigned. Evidence and GPR from Uniprot or BRENDA
- Nicotinamide adenine dinucleotide phosphate - reduced + 3 H+, proton + D-Mannose 6-phosphate => Nicotinamide adenine dinucleotide phosphate + D-Mannitol 1-phosphate in the chloroplast. D-mannitol-1-phosphate:NADP+ 6-oxidoreductase, no gene assigned. Evidence and GPR from Uniprot or BRENDA
Subsystem: MetaCyc:mannitol biosynthesis

- 2 H+, proton + D-Mannose 6-phosphate => D-Fructose 6-phosphate in the chloroplast. D-mannose-6-phosphate aldose-ketose-isomerase, no gene assigned. Evidence and GPR from Uniprot or BRENDA
Subsystem: MetaCyc:mannitol degradation II

- Nicotinamide adenine dinucleotide phosphate - reduced + O2, oxygen + H+, proton + Phenol => H2O, water + Nicotinamide adenine dinucleotide phosphate + Catechol in the chloroplast. phenol,NADPH:oxogen oxidoreductase (2-hydroxylating), no gene assigned. Evidence and GPR from Uniprot or BRENDA
Subsystem: Aminobenzoate degradation

- UDP-Glucose + D-Glucose 6-phosphate => Uridine diphosphate + H+, proton + alpha,alpha'-Trehalose 6-phosphate in the chloroplast. UDP-glucose:D-glucose-6-phosphate 1-alpha-D-glucosyltransferase, no gene assigned. Evidence and GPR from Uniprot or BRENDA
Subsystem: MetaCyc:trehalose biosynthesis I

- Nicotinamide adenine dinucleotide - reduced + H+, proton + glycerone phosphate => sn-Glycerol 3-phosphate + Nicotinamide adenine dinucleotide in the chloroplast. sn-Glycerol-3-phosphate:NAD+ 2-oxidoreductase (EC 1.1.1.8), no gene assigned.
Subsystem: MetaCyc:glycerol-3-phosphate shuttle

- Adenosine 5-triphosphate + Glycerol => Adenosine 5-diphosphate + H+, proton + sn-Glycerol 3-phosphate in the chloroplast. ATP:glycerol 3-phosphotransferase, no gene assigned. Evidence and GPR from Uniprot or BRENDA
- Adenosine 5-diphosphate + H+, proton + sn-Glycerol 3-phosphate => Adenosine 5-triphosphate + Glycerol in the chloroplast. ATP:glycerol 3-phosphotransferase (reversible), no gene assigned. Evidence and GPR from Uniprot or BRENDA
Subsystem: MetaCyc:glycerol degradation I

- GDP-mannose => H2O, water + GDP-4-dehydro-6-deoxy-D-mannose in the chloroplast. GDP-alpha-D-mannose 4,6-hydro-lyase (GDP-4-dehydro-alpha-D-rhamnose-forming);, no gene assigned. Evidence and GPR from Uniprot or BRENDA
Subsystem: MetaCyc:GDP-L-fucose biosynthesis I (from GDP-D-mannose)

- O-Acetyl-L-serine + Hydrosulfide => Acetate + Cysteine in the chloroplast. O3-acetyl-L-serine:hydrogen-sulfide 2-amino-2-carboxyethyltransferase; (EC 2.5.1.47), encoded by ATTsu_0_2G42890.
Subsystem: MetaCyc:L-cysteine biosynthesis I

- H2O, water + Cys-Gly => Glycine + Cysteine in the chloroplast. L-cysteinylglycine dipeptidase, encoded by ATTsu_0_4G38140. Imported from aragem model, gpr from Uniprot
- H2O, water + Cys-Gly => Glycine + Cysteine in the chloroplast. L-cysteinylglycine dipeptidase, encoded by ATTsu_0_4G38150. Imported from aragem model, gpr from Uniprot
Subsystem: MetaCyc:glutathione degradation

- Diphosphate, Pyrophosphate + Uridine 5-phosphate => 5-Phosphoribosyl 1-pyrophosphate + Uracil in the chloroplast. UMP:diphosphate phospho-alpha-D-ribosyltransferase, encoded by ATTsu_0_3G49590.
- 5-Phosphoribosyl 1-pyrophosphate + Uracil => Diphosphate, Pyrophosphate + Uridine 5-phosphate in the chloroplast. UMP:diphosphate phospho-alpha-D-ribosyltransferase (reversible), encoded by ATTsu_0_3G49590.
Subsystem: MetaCyc:pyrimidine nucleobases salvage I

- Diphosphate, Pyrophosphate + Uridine 5-phosphate => 5-Phosphoribosyl 1-pyrophosphate + Uracil in the chloroplast. UMP:diphosphate phospho-alpha-D-ribosyltransferase, encoded by ATTsu_0_3G49590.
- 5-Phosphoribosyl 1-pyrophosphate + Uracil => Diphosphate, Pyrophosphate + Uridine 5-phosphate in the chloroplast. UMP:diphosphate phospho-alpha-D-ribosyltransferase (reversible), encoded by ATTsu_0_3G49590.
Subsystem: MetaCyc:pyrimidine salvage pathway

- Adenosine 5-triphosphate + dADP => Adenosine 5-diphosphate + dATP in the chloroplast. ATP:dADP phosphotransferase (EC 2.7.4.6), encoded by ATTsu_0_5G62040.
Subsystem: MetaCyc:adenosine deoxyribonucleotides de novo biosynthesis I

- H2O, water + Inositol 1-phosphate => Orthophosphate + 2 H+, proton + myo-Inositol in the chloroplast. 1D-myo-inositol 1-phosphate phosphohydrolase, encoded by ATTsu_0_1G37920. Imported from aragem model, gpr from Uniprot
Subsystem: MetaCyc:phytate degradation I

- H2O, water + myo-Inositol 4-phosphate => Orthophosphate + 2 H+, proton + myo-Inositol in the chloroplast. 1D-myo-inositol 4-phosphate phosphohydrolase, encoded by ATTsu_0_1G37920. Imported from aragem model, gpr from Uniprot
Subsystem: MetaCyc:D-myo-inositol (1,4,5)-trisphosphate degradation

- H2O, water + 1D-myo-Inositol 3-phosphate => Orthophosphate + 2 H+, proton + myo-Inositol in the chloroplast. 1D-myo-inositol 3-phosphate phosphohydrolase, encoded by ATTsu_0_1G37920. Imported from aragem model, gpr from Uniprot
Subsystem: MetaCyc:myo-inositol biosynthesis

- Nicotinamide adenine dinucleotide phosphate + H+, proton + 2 Reduced ferredoxin => Nicotinamide adenine dinucleotide phosphate - reduced + 2 Oxidized ferredoxin in the chloroplast. Ferredoxin:NADP+ oxidoreductase (EC 1.18.1.2), encoded by ATTsu_0_1G28500 and ATTsu_0_5G65020.
- Nicotinamide adenine dinucleotide phosphate - reduced + 2 Oxidized ferredoxin => Nicotinamide adenine dinucleotide phosphate + H+, proton + 2 Reduced ferredoxin in the chloroplast. Ferredoxin:NADP+ oxidoreductase (reversible) (EC 1.18.1.2), encoded by ATTsu_0_1G28500 and ATTsu_0_5G65020.
Subsystem: MetaCyc:photosynthesis light reactions I (plastocyanin)

- Adenosine 5-triphosphate + H+, proton + Guanosine => Adenosine 5-diphosphate + GMP in the chloroplast. ATP:guanosine 5'-phosphotransferase, no gene assigned. Evidence and GPR from Uniprot or BRENDA
Subsystem: MetaCyc:guanine and guanosine salvage III

- Homocysteine + Serine => H2O, water + Cystathionine in the chloroplast. L-serine hydro-lyase (adding homocysteine; L-cystathionine-forming), encoded by ATTsu_0_2G42890. Evidence and GPR from Uniprot or BRENDA
- H2O, water + Cystathionine => Homocysteine + Serine in the chloroplast. L-serine hydro-lyase (adding homocysteine; L-cystathionine-forming) (reversible), encoded by ATTsu_0_2G42890. Evidence and GPR from Uniprot or BRENDA
Subsystem: MetaCyc:homocysteine and cysteine interconversion

- (S)-3-Hydroxy-3-methylglutaryl-CoA => [FA0705] CoA 2:0 [Acetyl coenzyme A] + 4 H+, proton + Acetoacetate in the chloroplast. (S)-3-hydroxy-3-methylglutaryl-CoA acetoacetate-lyase (acetyl-CoA-forming), no gene assigned. Evidence and GPR from Uniprot or BRENDA
- H2O, water + [FA0705] CoA 2:0 [Acetyl coenzyme A] + Acetoacetyl-CoA => (S)-3-Hydroxy-3-methylglutaryl-CoA + Coenzyme A in the chloroplast. acetyl-CoA:acetoacetyl-CoA C-acetyltransferase (thioester-hydrolysing, carboxymethyl-forming), no gene assigned. Evidence and GPR from Uniprot or BRENDA
Subsystem: MetaCyc:ketogenesis